Folate biosynthesis in Bacteroides sp. N54.MGS-20
Subsystem of 1637511.0 (lanl/friendlyNets), a genome-scale metabolic model of Bacteroides sp. N54.MGS-20. It holds 14 reactions and 14 genes.
The model file names no subsystems; reactions are grouped by the subsystem or pathway that their identifiers have in BiGG, VMH, KEGG or MetaCyc, so a group may be only a fragment of its pathway.

- L-Glutamine + Chorismate ⇌ L-Glutamate + ADC in the cytosol. chorismate:L-glutamine aminotransferase (EC 2.6.1.85), encoded by WP_122142198.1 or WP_050550267.1.
- ATP + L-Glutamate + Dihydropteroate → ADP + Phosphate + H+ + Dihydrofolate in the cytosol. 7,8-dihydropteroate:L-glutamate ligase (ADP-forming) (EC 6.3.2.12, 6.3.2.17), encoded by WP_122141729.1 and WP_122141729.1.
- ATP + L-Glutamate + Tetrahydrofolate → THF-L-glutamate + ADP + Phosphate + H+ in the cytosol. Tetrahydrofolate:L-glutamate gamma-ligase (ADP-forming) (EC 6.3.2.17), encoded by WP_122141729.1.
- ADC → Pyruvate + H+ + ABEE in the cytosol. 4-amino-4-deoxychorismate pyruvate-lyase (EC 4.1.3.38), encoded by WP_122142084.1.
- ABEE + 2-Amino-4-hydroxy-6-hydroxymethyl-7-8-dihydropteridinediphosphate → PPi + H+ + Dihydropteroate in the cytosol. 2-amino-4-hydroxy-6-hydroxymethyl-7,8-dihydropteridine-diphosphate:4-aminobenzoate 2-amino-4-hydroxydihydropteridine-6-methenyltransferase (EC 2.5.1.15), encoded by WP_005812402.1 or WP_005805998.1 or WP_122142921.1.
- ABEE + 6-hydroxymethyl dihydropterin ⇌ H2O + Dihydropteroate in the cytosol. 2-amino-4-hydroxy-6-hydroxymethyl-7,8-dihydropteridine:4-aminobenzoate 2-amino-4-hydroxydihydropteridine-6-methenyltransferase (EC 2.5.1.15), encoded by WP_005812402.1 or WP_005805998.1 or WP_122142921.1.
- H2O + GTP → Formamidopyrimidine nucleoside triphosphate in the cytosol. GTP 8,9-hydrolase (EC 3.5.4.16), encoded by WP_005821937.1.
- Formamidopyrimidine nucleoside triphosphate + H2O ⇌ 2,5-Diaminopyrimidine nucleoside triphosphate + Formate + H+ in the cytosol. formamidopyrimidine nucleoside triphosphate amidohydrolase (EC 3.5.4.16), encoded by WP_005821937.1.
- 2,5-Diaminopyrimidine nucleoside triphosphate ⇌ 2,5-Diamino-6-(5'-triphosphoryl-3',4'-trihydroxy-2'-oxopentyl)- amino-4-oxopyrimidine in the cytosol. 2,5-Diaminopyrimidine nucleoside triphosphate mutase (EC 3.5.4.16), encoded by WP_005821937.1.
- 2,5-Diamino-6-(5'-triphosphoryl-3',4'-trihydroxy-2'-oxopentyl)- amino-4-oxopyrimidine → 7,8-Dihydroneopterin 3'-triphosphate + H2O in the cytosol. 2-Amino-4-hydroxy-6-(erythro-1,2,3-trihydroxypropyl) dihydropteridine triphosphate hydrolase (EC 3.5.4.16), encoded by WP_122142128.1 or WP_005821937.1.
- 3 H2O + 7,8-Dihydroneopterin 3'-triphosphate → 3 Phosphate + 3 H+ + Dihydroneopterin in the cytosol. 2-Amino-4-hydroxy-6-(erythro-1,2,3-trihydroxypropyl) dihydropteridine triphosphate phosphohydrolase (alkaline optimum) (EC 3.1.3.1), encoded by WP_122142909.1 or WP_181996284.1 or WP_122142855.1.
- Dihydroneopterin ⇌ Glycolaldehyde + 6-hydroxymethyl dihydropterin in the cytosol. 2-amino-4-hydroxy-6-(D-erythro-1,2,3-trihydroxypropyl)-7,8-dihydropteridine glycolaldehyde-lyase (EC 4.1.2.25), encoded by WP_005808461.1.
- ATP + 6-hydroxymethyl dihydropterin → AMP + H+ + 2-Amino-4-hydroxy-6-hydroxymethyl-7-8-dihydropteridinediphosphate in the cytosol. ATP:2-amino-4-hydroxy-6-hydroxymethyl-7,8-dihydropteridine 6'-pyrophosphotransferase (EC 2.7.6.3), encoded by WP_005812402.1 or WP_005805998.1.
- Base Q + 2 NADP ⇌ 7-Cyano-7-deazaguanine + 2 NADPH + 3 H+ in the cytosol. 7-aminomethyl-7-carbaguanine:NADP+ oxidoreductase (EC 1.7.1.13), encoded by WP_005776228.1.

Genes: WP_005812402.1, WP_005805998.1, WP_122142921.1, WP_005808461.1, WP_122142128.1, WP_005821937.1, WP_122142909.1, WP_181996284.1, WP_122142855.1, WP_122142084.1, WP_122142198.1, WP_050550267.1, WP_122141729.1, WP_005776228.1